One subsystem of Listeria_monocytogenes_Finland_1988 (opencobra/cobratoolbox), a genome-scale metabolic model of Listeria monocytogenes: 19 reactions and 5 genes.

- Acetyl-CoA + Butanoyl-CoA <=> CoA + 3-Oxohexanoyl-CoA in the cytosol. acetyl-CoA C-acyltransferase (butanoyl-CoA) (r) (EC 2.3.1.16, 2.3.1.9), encoded by 393127.9.peg.1421 or 393127.9.peg.1421.
- Acetyl-CoA + Hexanoyl-CoA (n-C6:0CoA) <=> CoA + 3-Oxooctanoyl-CoA in the cytosol. acetyl-CoA C-acyltransferase (hexanoyl-CoA) (r) (EC 2.3.1.9), encoded by 393127.9.peg.1421.
- Acetyl-CoA + Octanoyl-CoA (n-C8:0CoA) <=> CoA + 3-Oxodecanoyl-CoA in the cytosol. acetyl-CoA C-acyltransferase (octanoyl-CoA) (r) (EC 2.3.1.16, 2.3.1.9), encoded by 393127.9.peg.1421.
- Acetyl-CoA + Decanoyl-CoA (n-C10:0CoA) <=> CoA + 3-Oxododecanoyl-CoA in the cytosol. acetyl-CoA C-acyltransferase (decanoyl-CoA) (r) (EC 2.3.1.9), encoded by 393127.9.peg.1421.
- Acetyl-CoA + Dodecanoyl-CoA (n-C12:0CoA) <=> CoA + 3-Oxotetradecanoyl-CoA in the cytosol. acetyl-CoA C-acyltransferase (dodecanoyl-CoA) (r) (EC 2.3.1.16, 2.3.1.9), encoded by 393127.9.peg.1421.
- acyl carrier protein + Acetyl-CoA <=> CoA + Acetyl-ACP in the cytosol. Acetyl-CoA ACP transacylase (EC 2.3.1.-, 2.3.1.179, 2.3.1.180), encoded by 393127.9.peg.2227 and 393127.9.peg.2226.
- CoA + ATP + tetradecanoate (n-C14:0) <=> AMP + Diphosphate + Tetradecanoyl-CoA (n-C14:0CoA) in the cytosol. fatty-acid--CoA ligase (tetradecanoate), encoded by 393127.9.peg.368.
- Acetyl-CoA + Tetradecanoyl-CoA (n-C14:0CoA) <=> CoA + 3-oxopalmitoyl-CoA(4-) in the cytosol. acetyl-CoA C-acyltransferase (tetradecanoyl-CoA) (r) (EC 2.3.1.155, 2.3.1.16, 2.3.1.9), encoded by 393127.9.peg.1421.
- CoA + ATP + Hexadecanoate (n-C16:0) <=> AMP + Diphosphate + Palmitoyl-CoA (n-C16:0CoA) in the cytosol. fatty-acid--CoA ligase (hexadecanoate) (EC 6.2.1.3), encoded by 393127.9.peg.368.
- CoA + ATP + Hexadecenoate (n-C16:1) <=> AMP + Diphosphate + Hexadecenoyl-CoA (n-C16:1CoA) in the cytosol. fatty-acid--CoA ligase (hexadecenoate), encoded by 393127.9.peg.368.
- CoA + ATP + octadecanoate (n-C18:0) <=> AMP + Diphosphate + Stearoyl-CoA (n-C18:0CoA) in the cytosol. fatty-acid--CoA ligase (octadecanoate) (EC 6.2.1.3), encoded by 393127.9.peg.368.
- CoA + ATP + octadecenoate (n-C18:1) <=> AMP + Diphosphate + Octadecenoyl-CoA (n-C18:1CoA) in the cytosol. fatty-acid--CoA ligase (octadecenoate), encoded by 393127.9.peg.368.
- CoA + ATP + Fatty acid (Anteiso-C15:0) <=> AMP + Diphosphate + fa4coa,Anteiso-C15:0 CoA Anteisopentadecanoyl-CoA in the cytosol. fatty-acid--CoA ligase (ANTEISO15), encoded by 393127.9.peg.368.
- CoA + ATP + Fatty acid (Anteiso-C17:0) <=> AMP + Diphosphate + fa12coa,Anteiso-C17:0 CoA Anteisoheptadecanoyl-CoA in the cytosol. fatty-acid--CoA ligase (ANTEISO17), encoded by 393127.9.peg.368.
- CoA + ATP + Fatty acid (Iso-C14:0) <=> AMP + Diphosphate + fa1coa,Iso-C14:0 CoA Isotetradecanoyl-CoA in the cytosol. fatty-acid--CoA ligase (ISO14), encoded by 393127.9.peg.368.
- CoA + ATP + Fatty acid (Iso-C15:0) <=> AMP + Diphosphate + fa3coa,Iso-C15:0 CoA Isopentadecanoyl-CoA in the cytosol. fatty-acid--CoA ligase (ISO15), encoded by 393127.9.peg.368.
- CoA + ATP + Fatty acid (iso-C16:0) <=> AMP + Diphosphate + fa6coa,Iso-C16:0 CoA Isohexadecanoyl-CoA in the cytosol. fatty-acid--CoA ligase (ISO16), encoded by 393127.9.peg.368.
- CoA + ATP + Fatty acid (Iso-C17:0) <=> AMP + Diphosphate + fa11coa, Iso-C17:0 CoA Isoheptadecanoyl-CoA in the cytosol. fatty-acid--CoA ligase (ISO17), encoded by 393127.9.peg.368.
- acyl carrier protein + Malonyl-CoA <=> CoA + Malonyl-[acyl-carrier protein] in the cytosol. Malonyl-CoA-ACP transacylase (EC 2.3.1.-, 2.3.1.0, 2.3.1.39), encoded by 393127.9.peg.1825.

Genes: 393127.9.peg.1421, 393127.9.peg.2227, 393127.9.peg.2226, 393127.9.peg.368, 393127.9.peg.1825

Subsystem: Fatty acid oxidation